AGORA2 Lactobacillus helveticus DPC 4571: Reactions with no subsystem
Organism: Lactobacillus helveticus DPC 4571
1 reaction.

1. biomass205
   0.0079397 10-Formyltetrahydrofolate + 0.0079397 2-Demethylmenaquinone 8 + 0.0079397 5-Methyltetrahydrofolate + 0.0079397 acyl carrier protein + 0.0018061 Peptidoglycan polymer (n subunits) + 0.0079397 Adenosylcobalamin + 0.0018061 Anteisoheptadecanoyllipoteichoic acid (n=24), linked, unsubstituted + 0.0018061 Anteisoheptadecanoyllipoteichoic acid (n=24), linked, N-acetyl-D-glucosamine + 0.0018061 Anteisoheptadecanoyllipoteichoic acid (n=24), linked, D-alanine substituted + 0.0018061 Anteisoheptadecanoyllipoteichoic acid (n=24), linked, glucose substituted + 0.26756 L-alanine + 0.0079397 S-Adenosyl-L-methionine + 0.1934 L-arginine + 0.14833 L-asparagine + 0.14833 L-aspartate + 41.2914 ATP + 0.0079397 calcium(2+) + 0.0079397 Chloride + 0.0085871 cardiolipin (tetraoctadecanoyl, n-C18:0) + 0.0085871 cardiolipin (14-methyl-hexadecanoyl, anteiso-C17) + 0.0085871 cardiolipin (15-methyl-hexadecanoyl, iso-C17) + 0.0079397 CoA + 0.0079397 Co2+ + 0.026124 CTP + 0.0079397 Cu2+ + 0.056954 L-cysteine + 0.013437 dATP + 0.013437 dCTP + 0.013437 dGTP + DNA replication + 0.013437 dTTP + 0.0079397 FAD + 0.0079397 Fe2+ + 0.0079397 Fe3+ + 0.26101 L-glutamine + 0.26101 L-glutamate + 0.40933 Glycine + 0.0018061 glycerol teichoic acid (n=45), linked, unsubstituted + 0.0018061 glycerol teichoic acid (n=45), linked, D-ala substituted + 0.0018061 glycerol teichoic acid (n=45), linked, glucose substituted + 0.0079397 Reduced glutathione + 0.042403 GTP + 37.16 H2O + 0.081948 L-histidine + 0.0018061 Isoheptadecanoyllipoteichoic acid (n=24), linked, unsubstituted + 0.0018061 Isoheptadecanoyllipoteichoic acid (n=24), linked, N-acetyl-D-glucosamine + 0.0018061 Isoheptadecanoyllipoteichoic acid (n=24), linked, D-alanine substituted + 0.0018061 Isoheptadecanoyllipoteichoic acid (n=24), linked, glucose substituted + 0.27043 L-isoleucine + 0.0079397 potassium + 0.34746 L-leucine + 0.3237 L-lysine + 0.1135 L-methionine + 0.0079397 magnesium + 0.0079397 Mn2+ + 0.0079397 Menaquinone 8 + 0.0079397 NAD+ + 0.0079397 NADP+ + 0.0085871 phosphatidylethanolamine (dioctadecanoyl, n-C18:0) + 0.0085871 Phosphatidylethanolamine (14-methyl-hexadecanoyl, anteiso-C17) + 0.0085871 Phosphatidylethanolamine (15-methyl-hexadecanoyl, iso-C17) + 0.0085871 Phosphatidylglycerol (dioctadecanoyl, n-C18:0) + 0.0085871 Phosphatidylglycerol (14-methyl-hexadecanoyl, anteiso-C17) + 0.0085871 Phosphatidylglycerol (15-methyl-hexadecanoyl, iso-C17) + 0.17619 L-phenylalanine + 0.0079397 Protoheme + 0.16103 L-proline + Protein biosynthesis + 0.0079397 Putrescine + 0.0079397 Pyridoxal 5-phosphate + 0.0079397 Ubiquinone-8 + 0.0079397 Riboflavin + RNA transcription + 0.21675 L-serine + 0.0079397 Siroheme + 0.0079397 sulfate + 0.0079397 Spermidine + 0.0018061 Stearoyllipoteichoic acid (n=24), linked, unsubstituted + 0.0018061 Stearoyllipoteichoic acid (n=24), linked, N-acetyl-D-glucosamine + 0.0018061 Stearoyllipoteichoic acid (n=24), linked, D-alanine substituted + 0.0018061 Stearoyllipoteichoic acid (n=24), linked, glucose substituted + 0.0018061 minor teichoic acid (acetylgalactosamine glucose phosphate, n=30) + 0.0079397 5,6,7,8-Tetrahydrofolate + 0.0079397 Thiamine diphosphate + 0.18684 L-threonine + 0.054496 L-tryptophan + 0.11104 L-tyrosine + 0.0018061 Undecaprenyl diphosphate + 0.028225 UTP + 0.30772 L-valine + 0.0079397 Zinc -> 0.0072242 Peptidoglycan polymer (n-1 subunits) + 41.257 ADP + 0.0079397 apoprotein + Produced biomass + 0.0079397 Cobinamide + 0.0079397 5,6-Dimethylbenzimidazole + 41.257 H+ + 41.2491 phosphate + 0.18489 Diphosphate  (cytoplasm)